One subsystem of Lactobacillus_coryniformis_subsp_coryniformis_CECT_5711 (opencobra/cobratoolbox), a genome-scale metabolic model of Loigolactobacillus coryniformis: 6 reactions and 8 genes.

reaction | equation | compartment | EC | gene rule | PMID
N-acetylglutamate synthase | Acetyl-CoA + L-glutamate(1-) => proton + Coenzyme A + N-acetyl-L-glutamate(2-) | cytosol | 2.3.1.1 | g.25201.CDS.623 | -
Acetylornithine deacetylase, reversible | Water + N(2)-acetyl-L-ornithine <=> acetate + Ornithine | cytosol | - | g.25201.CDS.522 or g.25201.CDS.89 or g.25201.CDS.2303 or g.25201.CDS.46 | -
ornithine carbamoyltransferase | Carbamoyl phosphate + Ornithine <=> proton + hydrogenphosphate + L-citrulline | cytosol | 2.1.3.3 | g.25201.CDS.980 | -
Ornithine Decarboxylase | proton + Ornithine => carbon dioxide + Putrescine | cytosol | 4.1.1.17 | g.25201.CDS.586 | -
N-acetyl-g-glutamyl-phosphate reductase | Nicotinamide adenine dinucleotide phosphate + hydrogenphosphate + 2-acetamido-5-oxopentanoate <=> proton + Nicotinamide adenine dinucleotide phosphate - reduced + N-acetyl-L-gamma-glutamyl phosphate(3-) | cytosol | 1.2.1.38 | g.25201.CDS.993 | -
L-glutamate 5-semialdehyde dehydratase (spontaneous) | L-Glutamate 5-semialdehyde => Water + proton + 1-Pyrroline-5-carboxylate | cytosol | - | unknown gene | -

Subsystem: Urea cycle